Path2Models BMID000000141378: Terpenoid backbone biosynthesis
Organism: Finegoldia magna (strain ATCC 29328)
16 reactions and 19 genes.
The model assigns no subsystems; reactions are grouped by the KEGG pathway of their KEGG reaction, so a group may be only a fragment of its pathway. Arrows are two-way because the pipeline did not curate directions.

1. ATP:4-(Cytidine 5'-diphospho)-2-C-methyl-D-erythritol 2-phosphotransferase, EC 2.7.1.148
   H(+) + 4-CDP-2-C-methyl-D-erythritol 2-phosphate + ADP <-> 4-CDP-2-C-methyl-D-erythritol(2-) + ATP  (intracellular)
   Genes: FMG_0552 or MetaCyc_GJ6M_572_MONOMER
   KEGG R05634

2. CTP: 2-C-Methyl-D-erythritol 4-phosphate cytidylyltransferase, EC 2.7.7.60
   H(+) + diphosphate(3-) + 4-CDP-2-C-methyl-D-erythritol(2-) <-> H(+) + 2-C-methyl-D-erythritol 4-phosphate(2-) + CTP(3-)  (intracellular)
   Genes: FMG_1230 or MetaCyc_GJ6M_1287_MONOMER
   KEGG R05633

3. 1-Deoxy-D-xylulose-5-phosphate isomeroreductase, EC 1.1.1.267
   H(+) + NADPH + 1-deoxy-D-xylulose 5-phosphate(2-) <-> 2-C-methyl-D-erythritol 4-phosphate(2-) + NADP(+)  (intracellular)
   Genes: MetaCyc_GJ6M_540_MONOMER
   KEGG R05688

4. dimethyallyl diphosphate:NADP+ oxidoreductase, EC 1.17.1.2
   Dimethylallyl diphosphate + H2O + NADP(+) <-> H(+) + NADPH + 1-hydroxy-2-methyl-2-(E)-butenyl 4-diphosphate  (intracellular)
   Genes: FMG_0826 or MetaCyc_GJ6M_877_MONOMER
   KEGG R07219

5. (E)-4-hydroxy-3-methylbut-2-en-1-yl-diphosphate:oxidized ferredoxin oxidoreductase (hydrating), EC 1.17.7.1
   H(+) + 2-C-methyl-D-erythritol 2,4-cyclic diphosphate(2-) + 2 reduced ferredoxin <-> 2 oxidized ferredoxin + H2O + 1-hydroxy-2-methyl-2-(E)-butenyl 4-diphosphate  (intracellular)
   Genes: FMG_0730 or MetaCyc_GJ6M_781_MONOMER
   KEGG R08689

6. R08210, EC 1.17.1.2
   Dimethylallyl diphosphate + H2O + NAD(+) <-> H(+) + NADH(2-) + 1-hydroxy-2-methyl-2-(E)-butenyl 4-diphosphate  (intracellular)
   Genes: FMG_0826
   KEGG R08210

7. isopentenyl-diphosphate:NAD(P)+ oxidoreductase, EC 1.17.1.2
   H2O + NADP(+) + Isopentenyl diphosphate <-> H(+) + NADPH + 1-hydroxy-2-methyl-2-(E)-butenyl 4-diphosphate  (intracellular)
   Genes: FMG_0826 or MetaCyc_GJ6M_877_MONOMER
   KEGG R05884

8. isopentenyl-diphosphate:NAD+ oxidoreductase, EC 1.17.1.2
   H2O + NAD(+) + Isopentenyl diphosphate <-> H(+) + NADH(2-) + 1-hydroxy-2-methyl-2-(E)-butenyl 4-diphosphate  (intracellular)
   Genes: FMG_0826
   KEGG R08209

9. 2-Phospho-4-(cytidine 5'-diphospho)-2-C-methyl-D-erythritol CMP-lyase (cyclizing), EC 4.6.1.12
   4-CDP-2-C-methyl-D-erythritol 2-phosphate <-> 2-C-methyl-D-erythritol 2,4-cyclic diphosphate(2-) + CMP  (intracellular)
   Genes: FMG_1229 or MetaCyc_GJ6M_1286_MONOMER
   KEGG R05637

10. Isopentenyl-diphosphate delta3-delta2-isomerase, EC 5.3.3.2
   Dimethylallyl diphosphate <-> Isopentenyl diphosphate  (intracellular)
   Genes: FMG_1144 or MetaCyc_GJ6M_1199_MONOMER
   KEGG R01123

11. GPPSYN-RXN, EC 2.5.1.1, 2.5.1.10, 2.5.1.29
   Dimethylallyl diphosphate + Isopentenyl diphosphate <-> Geranyl diphosphate + diphosphate(3-)  (intracellular)
   Genes: FMG_0840 or MetaCyc_GJ6M_891_MONOMER
   KEGG R01658

12. Geranyl-diphosphate:isopentenyl-diphosphate geranyltrans-transferase, EC 2.5.1.1, 2.5.1.10, 2.5.1.29
   Geranyl diphosphate + Isopentenyl diphosphate <-> diphosphate(3-) + Farnesyl diphosphate  (intracellular)
   Genes: FMG_0840 or MetaCyc_GJ6M_891_MONOMER
   KEGG R02003

13. (2E,6E)-farnesyl-diphosphate:isopentenyl-diphosphate cistransferase (adding 8 isopentenyl units), EC 2.5.1.31
   Farnesyl diphosphate + 8 Isopentenyl diphosphate <-> 8 diphosphate(3-) + Undecaprenyl diphosphate  (intracellular)
   Genes: FMG_0727 or MetaCyc_GJ6M_778_MONOMER
   KEGG R06447

14. trans,trans-Farnesyl-diphosphate:isopentenyl-diphosphate farnesyltranstransferase, EC 2.5.1.29
   Farnesyl diphosphate + Isopentenyl diphosphate <-> diphosphate(3-) + Geranylgeranyl diphosphate  (intracellular)
   Genes: FMG_0840
   KEGG R02061

15. (2E,6E)-farnesyl-diphosphate:isopentenyl-diphosphate farnesyltranstransferase (adding 4 isopentenyl units), EC 2.5.1.30
   Farnesyl diphosphate + 4 Isopentenyl diphosphate <-> 4 diphosphate(3-) + all-trans-Heptaprenyl diphosphate  (intracellular)
   Genes: FMG_0356
   KEGG R09247

16. 1-Deoxy-D-xylulose-5-phosphate pyruvate-lyase (carboxylating), EC 2.2.1.7
   H(+) + pyruvate + D-glyceraldehyde 3-phosphate <-> CO(2) + 1-deoxy-D-xylulose 5-phosphate(2-)  (intracellular)
   Genes: MetaCyc_GJ6M_847_MONOMER
   KEGG R05636